Pentose phosphate pathway in an organism or community that the file does not name
Subsystem of E. coli iJR904 (bioasp/meneco-pp), a genome-scale metabolic model of an organism or community that the file does not name. It holds 12 reactions.
The model file names no subsystems; reactions are grouped by the subsystem or pathway that their identifiers have in BiGG, VMH, KEGG or MetaCyc, so a group may be only a fragment of its pathway.

reaction | equation | compartment | EC | gene rule | PMID
Glucose 6-phosphate dehydrogenase | D-Glucose 6-phosphate + NADP+ <=> H+ + NADPH + 6-phospho-D-glucono-1,5-lactone | cytosol | 1.1.1.363, 1.1.1.49 | - | -
6-phosphogluconolactonase | 6-phospho-D-glucono-1,5-lactone + H2O => H+ + 6-Phospho-D-gluconate | cytosol | 3.1.1.31 | - | -
6-phosphogluconate dehydratase | 6-Phospho-D-gluconate => 2-Dehydro-3-deoxy-D-gluconate 6-phosphate + H2O | cytosol | 4.2.1.12 | - | -
2-dehydro-3-deoxy-phosphogluconate aldolase | 2-Dehydro-3-deoxy-D-gluconate 6-phosphate => Pyruvate + Glyceraldehyde 3-phosphate | cytosol | 4.1.2.14, 4.1.2.55 | - | -
Transaldolase | Glyceraldehyde 3-phosphate + Sedoheptulose 7-phosphate <=> D-Fructose 6-phosphate + D-Erythrose 4-phosphate | cytosol | 2.2.1.2 | - | -
Sedoheptulose 1,7-bisphosphate D-glyceraldehyde-3-phosphate-lyase | Sedoheptulose 1,7-bisphosphate <=> D-Erythrose 4-phosphate + Dihydroxyacetone phosphate | cytosol | 4.1.2, 4.1.2.13 | - | -
Transketolase | D-Erythrose 4-phosphate + xu5p-D <=> D-Fructose 6-phosphate + Glyceraldehyde 3-phosphate | cytosol | 2.2.1.1 | - | -
Transketolase | Alpha-D-Ribose 5-phosphate + xu5p-D <=> Sedoheptulose 7-phosphate + Glyceraldehyde 3-phosphate | cytosol | 2.2.1.1 | - | -
Phosphofructokinase (s7p) | ATP C10H12N5O13P3 + Sedoheptulose 7-phosphate => ADP C10H12N5O10P2 + H+ + Sedoheptulose 1,7-bisphosphate | cytosol | 2.7.1, 2.7.1.11 | - | -
Phosphogluconate dehydrogenase | 6-Phospho-D-gluconate + NADP+ => CO2 + NADPH + ru5p-D | cytosol | 1.1.1.351, 1.1.1.44 | - | -
Ribulose 5-phosphate 3-epimerase | ru5p-D <=> xu5p-D | cytosol | 5.1.3.1 | - | -
Ribose-5-phosphate isomerase | Alpha-D-Ribose 5-phosphate <=> ru5p-D | cytosol | 5.3.1.6 | - | -